ML_bin_13_pep (JianfengLiu1/Biohydrogen_GEMs_iMeta): Methionine Metabolism
Organism: an organism or community that the file does not name
9 reactions and 6 genes.
The model file names no subsystems; reactions are grouped by the subsystem or pathway that their identifiers have in BiGG, VMH, KEGG or MetaCyc, so a group may be only a fragment of its pathway.

1. Homoserine O trans acetylase, EC 2.3.1.31
   Acetyl-CoA + L-Homoserine <-> O Acetyl L homoserine + Coenzyme A  (cytosol)
   Rhea http://identifiers.org/rhea/13701,http://identifiers.org/rhea/13702,http://identifiers.org/rhea/13703,http://identifiers.org/rhea/13704

2. Adenosylhomocysteinase, EC 3.3.1.1
   S-Adenosyl-L-homocysteine + H2O <-> Adenosine + L-Homocysteine  (cytosol)
   Genes: ML_bin_13_GM001291
   Rhea 21708, 21709; KEGG R00192; MetaNetX MNXR95492

3. Homocysteine S-methyltransferase, EC 2.1.1.10
   S-Adenosyl-L-methionine + L-Homocysteine -> S-Adenosyl-L-homocysteine + H+ + L-Methionine  (cytosol)
   Genes: ML_bin_13_GM000572 or ML_bin_13_GM001973
   Rhea 21820, 21821; KEGG R00650; MetaNetX MNXR100577

4. Methionine adenosyltransferase, EC 2.5.1.6
   ATP + H2O + L-Methionine -> S-Adenosyl-L-methionine + Phosphate + Diphosphate  (cytosol)
   Genes: ML_bin_13_GM001292
   Rhea 21080, 21081; KEGG R00177; MetaNetX MNXR101407

5. Methionine oxidation (spontaneous)
   Hydrogen peroxide + L-Methionine -> H2O + L-Methionine Sulfoxide  (cytosol)
   Genes: none (spontaneous)
   MetaNetX MNXR101479

6. L-methionine-S-oxide reductase, EC 1.8.4.13, 1.8.4.14
   L-Methionine Sulfoxide + Reduced thioredoxin -> H2O + L-Methionine + Oxidized thioredoxin  (cytosol)
   Genes: ML_bin_13_GM000989
   KEGG R02025; MetaNetX MNXR101484

7. Methionine oxidation 2 (spontaneous)
   Hydrogen peroxide + L-Methionine -> H2O + L-methionine-R-sulfoxide  (cytosol)
   Genes: none (spontaneous)
   MetaNetX MNXR138590

8. L-methionine-R-sulfoxide reductase, EC 1.8.4.14
   L-methionine-R-sulfoxide + Reduced thioredoxin -> H2O + L-Methionine + Oxidized thioredoxin  (cytosol)
   Genes: ML_bin_13_GM000989
   KEGG R07608; MetaNetX MNXR138594

9. Methionine synthase, EC 2.1.1.13
   5-Methyltetrahydrofolate + L-Homocysteine -> H+ + L-Methionine + 5,6,7,8-Tetrahydrofolate  (cytosol)
   Genes: ML_bin_13_GM001629 or ML_bin_13_GM001973
   Rhea 11172, 11173; KEGG R00946; MetaNetX MNXR101481